KBase model GCF_000219605.1: Glycerolipid metabolism
Organism: Stutzerimonas stutzeri
3 reactions and 12 genes.
The model file names no subsystems; reactions are grouped by the subsystem or pathway that their identifiers have in BiGG, VMH, KEGG or MetaCyc, so a group may be only a fragment of its pathway.

1. ATP:glycerol 3-phosphotransferase (rxn00615_c0), EC 2.7.1.30
   ATP + Glycerol <-> ADP + H+ + Glycerol-3-phosphate  (cytosol)
   Genes: PSTAB_RS07520

2. Glycerol:NAD+ oxidoreductase (rxn00763_c0), EC 1.1.1.-, 1.1.1.1, 1.1.1.21
   NAD + Glycerol <-> NADH + H+ + D-Glyceraldehyde  (cytosol)
   Genes: PSTAB_RS14370 and PSTAB_RS01715 and PSTAB_RS03905 and PSTAB_RS20500 and PSTAB_RS09830 and PSTAB_RS02640 and PSTAB_RS15205

3. D-Glyceraldehyde:NAD+ oxidoreductase (rxn01286_c0), EC 1.2.1.3
   H2O + NAD + D-Glyceraldehyde -> NADH + 2 H+ + Glycerate  (cytosol)
   Genes: PSTAB_RS19655 and PSTAB_RS18100 and PSTAB_RS09795 and PSTAB_RS00270

Genes: PSTAB_RS07520, PSTAB_RS14370, PSTAB_RS01715, PSTAB_RS03905, PSTAB_RS20500, PSTAB_RS09830, PSTAB_RS02640, PSTAB_RS15205, PSTAB_RS19655, PSTAB_RS18100, PSTAB_RS09795, PSTAB_RS00270